One subsystem of Coprosoma_intestinipullorum_corn_gapFilled_adapted (ParkinsonLab/Chicken_microbiome), a genome-scale metabolic model of an organism or community that the file does not name: 4 reactions and 1 gene.

reaction | equation | compartment | EC | gene rule | PMID
Anaerobic Adenosine desoxribonucleotide-triphosphate reductase | ATP + H+ + Formate -> H2O + CO2 + dATP | cytosol | 1.1.98.6 | k141_269_31072_33495 | -
Anaerobic Cytosine desoxribonucleotide-triphosphate reductase | H+ + Formate + CTP -> H2O + CO2 + dCTP | cytosol | 1.1.98.6 | k141_269_31072_33495 | -
Anaerobic Guanine desoxribonucleotide-triphosphate reductase | H+ + Formate + GTP -> H2O + CO2 + dGTP | cytosol | 1.1.98.6 | k141_269_31072_33495 | -
Anaerobic Uridine desoxribonucleotide-triphosphate reductase | H+ + Formate + UTP -> H2O + CO2 + dUTP | cytosol | 1.1.98.6 | k141_269_31072_33495 | -

Subsystem: adenosine deoxyribonucleotides de novo biosynthesis II